Oxidative Phosphorylation in Corynebacterium deserti GIMN1.010
Subsystem of KBase model GCF_001277995.1, a genome-scale metabolic model of Corynebacterium deserti GIMN1.010. It holds 7 reactions and 10 genes.
The model file names no subsystems; reactions are grouped by the subsystem or pathway that their identifiers have in BiGG, VMH, KEGG or MetaCyc, so a group may be only a fragment of its pathway.

- 2 H+ [cytosol] + H2 [cytosol] + Ubiquinone-8 [cytosol] → 2 H+ [extracellular space] + Ubiquinol-8 [cytosol]. hydrogenase (ubiquinone-8: 2 protons) (EC 1.18.99.1), encoded by CDES_RS05365.
- FADH2 + Ubiquinone-8 → FAD + H+ + Ubiquinol-8 in the cytosol. succinate dehyrdogenase, encoded by CDES_RS01980 and CDES_RS01985.
- NADH + H+ + 2-Demethylmenaquinone 8 → NAD + 2-Demethylmenaquinol 8 in the cytosol. quinone reductase (EC 1.6.5.2, 1.6.5.3), encoded by CDES_RS06805.
- L-Lactate + Ubiquinone-8 → Pyruvate + Ubiquinol-8 in the cytosol. lactate oxidation (EC 1.1.2.3), encoded by CDES_RS12705 and CDES_RS12740.
- NADH + H+ + Menaquinone 8 → NAD + Menaquinol 8 in the cytosol. NADH dehydrogenase (menaquinone-8 & 0 protons) (EC 1.6.5.3), encoded by CDES_RS06805.
- 0.5 O2 [cytosol] + 2 H+ [cytosol] + Menaquinol 8 [cytosol] → H2O [cytosol] + 2 H+ [extracellular space] + Menaquinone 8 [cytosol]. cytochrome oxidase bd (menaquinol-8: 2 protons), encoded by CDES_RS09550 or CDES_RS05365 or CDES_RS09555 or CDES_RS05360 or CDES_RS01975.
- L-Lactate + Menaquinone 8 → Pyruvate + Menaquinol 8 in the cytosol. L-Lactate dehydrogenase (menaquinone) (EC 1.1.2.3), encoded by CDES_RS12705 and CDES_RS12740.